Nonribosomal peptide structures - Allobosea sp. 685
KEGG pathway bose01054
Organism: Allobosea sp. 685 (Prokaryotes > Bacteria > Alphaproteobacteria > Allobosea)
Genes are placed on KEGG's reference pathway by orthology. The organism may not use every step.
Only part of this genome's gene assignments is listed here.
Class: Metabolism > Metabolism of terpenoids and polyketides

## Genes
  RMR04_08110: aspartate/glutamate racemase family protein [K01779; EC 5.1.1.13]
